blankName (saracardoso/Metabolic_Models): Tricarboxylic acid cycle and glyoxylate/dicarboxylate metabolism
Organism: Homo sapiens
47 reactions and 53 genes.

- H+ + oxalosuccinate -> AKG + CO2 in the cytosol. MAR04111 (EC 1.1.1.42), encoded by IDH1 or IDH2. PMID 16489927, 9866202. KEGG R00268; MetaNetX MNXR105305.
- H+ + oxalosuccinate -> AKG + CO2 in the mitochondria. MAR04112 (EC 1.1.1.42), encoded by IDH1 or IDH2. PMID 16489927, 9866202. KEGG R00268; MetaNetX MNXR105305.
- AKG + H+ + thiamin-PP -> 3-carboxy-1-hydroxypropyl-ThPP + CO2 in the mitochondria. MAR04209 (EC 1.2.4.2), encoded by OGDH or DHTKD1 or OGDHL. PMID 10676873, 3207422. KEGG R00621; MetaNetX MNXR105310. Closed in the default model.
- 3-carboxy-1-hydroxypropyl-ThPP + lipoamide -> S-succinyldihydrolipoamide + thiamin-PP in the mitochondria. MAR06413 (EC 1.2.4.2), encoded by OGDH or DHTKD1 or OGDHL. PMID 10676873. KEGG R03316; MetaNetX MNXR105357, MNXR108089. Closed in the default model.
- CoA + S-succinyldihydrolipoamide <-> dihydrolipoamide + succinyl-CoA in the mitochondria. MAR06414 (EC 2.3.1.61), encoded by DLST. PMID 8076640, 9620315. KEGG R02570; MetaNetX MNXR107585, MNXR95656.
- acetoacetate + succinyl-CoA -> acetoacetyl-CoA + succinate in the mitochondria. MAR03787 (EC 2.8.3.5), encoded by OXCT1 or OXCT2. PMID 8751852. Rhea 25481, 25480; KEGG R00410; MetaNetX MNXR102148. Closed in the default model.
- CoA + GTP + succinate <-> GDP + Pi + succinyl-CoA in the mitochondria. MAR04147 (EC 6.2.1.4), encoded by (SUCLG1 and SUCLG2) or (SUCLA2 and SUCLG1). PMID 2943604, 3422742, 3956747, 9765291. Rhea 22123, 22120; KEGG R00432; MetaNetX MNXR104637.
- ADP + Pi + succinyl-CoA <-> ATP + CoA + succinate in the mitochondria. MAR04152 (EC 6.2.1.5), encoded by (SUCLG1 and SUCLG2) or (SUCLA2 and SUCLG1). PMID 2943604, 3956747, 9765291. Rhea 17664, 17661; KEGG R00405; MetaNetX MNXR104635.
- FADH2 + fumarate <-> FAD + succinate in the mitochondria. MAR08743 (EC 1.3.5.1), encoded by SDHA and SDHB and SDHC and SDHD. KEGG R00408; MetaNetX MNXR99636.
- AKG + CoA + NAD+ -> CO2 + NADH + succinyl-CoA in the mitochondria. MAR05297 (EC 1.2.4.2), encoded by DLD and OGDH and DLST. PMID 18004749, 18206986, 3207422. KEGG R08549; MetaNetX MNXR95655. Closed in the default model.
- AKG + H+ + lipoamide -> CO2 + S-succinyldihydrolipoamide in the mitochondria. MAR06411 (EC 1.2.4.2), encoded by OGDH or DHTKD1 or OGDHL. PMID 10676873. KEGG R01700; MetaNetX MNXR107130, MNXR95657.
- H+ + oxalosuccinate -> AKG + CO2 in the peroxisome. MAR04113 (EC 1.1.1.42), encoded by IDH1 or IDH2. PMID 16489927, 9866202. KEGG R00268; MetaNetX MNXR105305.
- ATP + citrate + CoA -> acetyl-CoA + ADP + OAA + Pi in the cytosol. MAR04149 (EC 2.3.3.8), encoded by ACLY. PMID 1371749, 7417478. Rhea 21162, 21160; KEGG R00352; MetaNetX MNXR95268. Closed in the default model.
- H+ + NADH + OAA <-> malate + NAD+ in the cytosol. MAR04139 (EC 1.1.1.37), encoded by MDH1 or MDH1B. PMID 6625603, 7305925. KEGG R00342; MetaNetX MNXR101439.
- fumarate + H2O -> malate in the cytosol. MAR04408 (EC 4.2.1.2), encoded by FH. PMID 7287666. KEGG R01082; MetaNetX MNXR99705. Closed in the default model.
- fumarate + H2O -> malate in the mitochondria. MAR04410 (EC 4.2.1.2), encoded by FH. PMID 7287666. KEGG R01082; MetaNetX MNXR99705. Closed in the default model.
- H+ + NADH + OAA <-> malate + NAD+ in the mitochondria. MAR04141 (EC 1.1.1.37), encoded by MDH2. PMID 6625603, 7305925. Rhea 21435, 21432; KEGG R00342; MetaNetX MNXR101439.
- citrate <-> isocitrate in the cytosol. MAR04454 (EC 4.2.1.3), encoded by ACO1 or IREB2. PMID 15263083, 16511074. KEGG R01324; MetaNetX MNXR95384.
- isocitrate + NADP+ -> AKG + CO2 + NADPH in the cytosol. MAR00710 (EC 1.1.1.42), encoded by IDH1 or IDH2. PMID 10521434, 15173171. KEGG R00267; MetaNetX MNXR100781.
- H+ + NADPH + oxalosuccinate <-> isocitrate + NADP+ in the cytosol. MAR04585 (EC 1.1.1.42), encoded by IDH1 or IDH2. PMID 10521434, 16489927, 9866202. KEGG R01899; MetaNetX MNXR105340.
- cis-aconitate + H2O <-> citrate in the mitochondria. MAR04458 (EC 4.2.1.3), encoded by ACO2 or ACO1. PMID 15263083, 16511074. Rhea 10231, 10228; KEGG R01325; MetaNetX MNXR105321, MNXR95386.
- citrate + CoA + H+ -> acetyl-CoA + H2O + OAA in the mitochondria. MAR04145 (EC 2.3.3.1, 2.3.3.3), encoded by CS. PMID 12549038. Rhea 16848, 16845; KEGG R00351; MetaNetX MNXR96920. Closed in the default model.
- citrate <-> isocitrate in the mitochondria. MAR04456 (EC 4.2.1.3), encoded by ACO2 or ACO1. PMID 15263083, 16511074. KEGG R01324; MetaNetX MNXR95384.
- isocitrate + NAD+ -> AKG + CO2 + NADH in the mitochondria. MAR03957 (EC 1.1.1.41), encoded by IDH3G or IDH3B or IDH3A. KEGG R00709; MetaNetX MNXR100782.
- isocitrate + NADP+ -> AKG + CO2 + NADPH in the mitochondria. MAR03958 (EC 1.1.1.42), encoded by IDH1 or IDH2. KEGG R00267; MetaNetX MNXR100781.
- H+ + NADPH + oxalosuccinate <-> isocitrate + NADP+ in the mitochondria. MAR04586 (EC 1.1.1.42), encoded by IDH1 or IDH2. PMID 10521434, 16489927, 9866202. KEGG R01899; MetaNetX MNXR105340.
- H+ + NADH + oxalosuccinate <-> isocitrate + NAD+ in the mitochondria. MAR04588 (EC 1.1.1.42), encoded by IDH1 or IDH2. PMID 10521434, 16489927, 18484410, 9866202. MetaNetX MNXR105341.
- cis-aconitate + H2O <-> isocitrate in the mitochondria. MAR04589 (EC 4.2.1.3), encoded by ACO2 or ACO1. PMID 15263083, 16511074. KEGG R01900; MetaNetX MNXR105342, MNXR95387.
- citrate -> acetate + OAA in the mitochondria. MAR05294 (EC 4.1.-.-), encoded by CLYBL. PMID 11741334. Rhea 10761, 10760; KEGG R00362; MetaNetX MNXR96731. Closed in the default model.
- H+ + hydroxypyruvate + NADPH -> glycerate + NADP+ in the cytosol. MAR04465 (EC 1.1.1.79, 1.1.1.81), encoded by GRHPR. PMID 2689175, 4835376, 8120891, 9463747. KEGG R01392; MetaNetX MNXR100336.
- ATP + glycerate -> 2-phospho-D-glycerate + ADP + H+ in the cytosol. MAR08781, no gene assigned. KEGG R08572; MetaNetX MNXR100329. Closed in the default model.
- H+ + NADPH + oxalosuccinate <-> isocitrate + NADP+ in the peroxisome. MAR04587 (EC 1.1.1.42), encoded by IDH1 or IDH2. PMID 10521434, 16489927, 9866202. KEGG R01899; MetaNetX MNXR105340.
- fumarate + ubiquinol -> succinate + ubiquinone in the mitochondria. MAR04652 (EC 1.3.5.1), encoded by SDHA and SDHB and SDHC and SDHD. PMID 2843227. KEGG R02164; MetaNetX MNXR107340. Closed in the default model.
- glycolate + O2 -> glyoxalate + H2O2 in the peroxisome. MAR07706 (EC 1.1.3.15), encoded by HAO1 or HAO2. KEGG R00475; MetaNetX MNXR100338. Closed in the default model.
- glyoxalate + H2O + O2 -> H+ + H2O2 + oxalate in the peroxisome. MAR07704 (EC 1.1.3.15), encoded by HAO1 or HAO2. KEGG R00466; MetaNetX MNXR100305. Closed in the default model.
- ATP + D-xylulose -> ADP + D-xylulose-1-phosphate + H+ in the cytosol. MAR08772 (EC 2.7.1.3), encoded by KHK. MetaNetX MNXR100937.
- D-xylulose-1-phosphate <-> DHAP + glycolaldehyde in the cytosol. MAR08773 (EC 4.1.2.13), encoded by ALDOC or ALDOB or ALDOA or LOC112694756. KEGG R01785; MetaNetX MNXR99465.
- glycolaldehyde + H2O + NAD+ -> glycolate + 2 H+ + NADH in the cytosol. MAR08775 (EC 1.2.1.4, 1.2.1.5), encoded by ALDH3B1 or ALDH3A2 or ALDH3A1 or ALDH3B2 or ALDH9A1 or ALDH7A1 or ALDH1A3. Rhea 20002, 20001; KEGG R01333; MetaNetX MNXR100065.
- H+ + hydroxypyruvate -> CO2 + glycolaldehyde in the cytosol. MAR08774, no gene assigned. KEGG R01393; MetaNetX MNXR100700. Closed in the default model.
- H+ + hydroxypyruvate -> CO2 + glycolaldehyde in the mitochondria. MAR08777, no gene assigned. KEGG R01393; MetaNetX MNXR100700. Closed in the default model.
- glycolaldehyde + H2O + NAD+ -> glycolate + 2 H+ + NADH in the mitochondria. MAR08778 (EC 1.2.1.3), encoded by ALDH3A2 or ALDH2 or ALDH1B1 or ALDH9A1 or ALDH7A1. Rhea 20002, 20001; KEGG R01333; MetaNetX MNXR100064. Closed in the default model.
- glyoxalate + H+ + NADPH -> glycolate + NADP+ in the mitochondria. MAR08779, encoded by GRHPR. KEGG R00465; MetaNetX MNXR100332.
- glyoxalate + H2O + NAD+ -> 2 H+ + NADH + oxalate in the cytosol. MAR08780 (EC 1.1.1.27), encoded by LDHB or UEVLD or LDHC or LDHAL6A or LDHD or LDHAL6B. MetaNetX MNXR100304.
- H+ + hydroxypyruvate + NADH -> glycerate + NAD+ in the cytosol. MAR08782 (EC 1.1.1.79, 1.1.1.81), encoded by GRHPR. KEGG R01388; MetaNetX MNXR100325, MNXR100701.
- 3 H+ + 2 hydroxypyruvate + NADH -> NAD+ + 2 (S)-Glycerate in the cytosol. Hydroxypyruvate Reductase (NADH) (EC 1.1.1.27), encoded by (LDHB and LDHA) or LDHB or LDHA or LDHC or LDHAL6A or LDHD or LDHAL6B. PMID 14635115, 5635456. MetaNetX MNXR100701.
- NAD+ + malate -> H+ + NADH + OAA in the peroxisome. Malate Dehydrogenase, Peroxisomal, no gene assigned. PMID 17173541. MetaNetX MNXR101439. Closed in the default model.
- citrate -> acetate + OAA in the cytosol. Citrate Lyase (EC 4.1.3.6), encoded by CLYBL. PMID 11741334. Rhea 10761, 10760; MetaNetX MNXR96731. Closed in the default model.